1232452.0 (lanl/friendlyNets): Exchange and demand reactions
Organism: Clostridiales bacterium VE202-14
95 reactions.

Boundary reactions, extracellular space, both ways: H+; Adenosine; Galactose; L-methionine R-oxide; D-Lactate; Na+; L-Malate; Pb; Xylose; L-alanylglycine; Deoxyuridine; ala-L-Thr-L; ala-L-glu-L; Cd2+; Inosine; D-Fructose; Cytidine; Cu2+; L-Leucine; Thymidine; chromate; Cys-Gly; (R)-3-Hydroxybutanoate; Maltose; Gly-Met; Phosphate; L-Methionine; Deoxyadenosine; Uridine; ala-L-asp-L; Deoxycytidine; Gly-Phe; Spermidine; D-Methionine; L-Alanine; Gly-Cys; Deoxyguanosine; Putrescine; Gly-Gln; Deoxyinosine; D-Alanine; Fe2+; Formate; Gly-Tyr; Co2+; L-Methionine S-oxide; Hg2+; Ala-Leu; gly-asp-L; D-Glucose; TRHL; D-Ribose; gly-pro-L; Mg; L-Lactate; Gly-Leu; L-Isoleucine; BIOT; gly-glu-L; Ala-Gln; met-L-ala-L; L-Valine; gly-asn-L; K+; Ala-His; CELB; L-Lysine; tungstate; Ala-Ala; H2O; fe3; O2; CO2.

Boundary reactions, cytosol, leaves the system: Biomass; glycogen(n-1); S-Adenosyl-4-methylthio-2-oxobutanoate.

Boundary reactions, extracellular space, enters the system: Thiamin; Mn2+; Folate; Ornithine; Choline sulfate; Riboflavin; Chorismate; L-Tryptophan; GSH; Zn2+; Ca2+; CoA; BET; 8-Amino-7-oxononanoate; Heme; Cl-; 4-Hydroxybenzoate; 1,2-Diacyl-sn-glycerol dioctadecanoyl.

Boundary reactions, extracellular space, leaves the system: 7-8-Diaminononanoate.